Pathway: Metabolic pathways - Synechococcus sp. PCC 6312 (part 3 of 6)
KEGG pathway syne01100
Organism: Synechococcus sp. PCC 6312 (Prokaryotes > Bacteria > Cyanobacteriota > Synechococcus)
Derived from the reference map by orthology, which does not show that the pathway is active here.

Tocopherol/tocotorienol biosynthesis, homogentisate + phytyl/geranylgeranyl-PP => tocopherol/tocotorienol (module M00112, partly present)
12. delta-Tocotrienol <=> beta-Tocotrienol. S-Adenosyl-L-methionine + delta-Tocotrienol <=> S-Adenosyl-L-homocysteine + beta-Tocotrienol (R10492, EC 2.1.1.95). Catalysed by tocopherol O-methyltransferase: Syn6312_1639.

Lycopene biosynthesis, geranylgeranyl-PP => lycopene (module M00097, partly present)
1. Geranylgeranyl diphosphate <=> Prephytoene diphosphate. 2 Geranylgeranyl diphosphate <=> Diphosphate + Prephytoene diphosphate (R02065, EC 2.5.1.32). Catalysed by 15-cis-phytoene synthase: Syn6312_1664.
2. Prephytoene diphosphate <=> 15-cis-Phytoene. Prephytoene diphosphate <=> Diphosphate + 15-cis-Phytoene (R04218, EC 2.5.1.32). Catalysed by 15-cis-phytoene synthase: Syn6312_1664.
3. 15-cis-Phytoene <=> 15,9'-dicis-Phytofluene. 15-cis-Phytoene + Plastoquinone <=> 15,9'-dicis-Phytofluene + Plastoquinol (R09653, EC 1.3.5.5). Catalysed by 15-cis-phytoene desaturase: Syn6312_1665.
4. 15,9'-dicis-Phytofluene <=> 9,15,9'-tricis-zeta-Carotene. 15,9'-dicis-Phytofluene + Plastoquinone <=> 9,15,9'-tricis-zeta-Carotene + Plastoquinol (R09654, EC 1.3.5.5). Catalysed by 15-cis-phytoene desaturase: Syn6312_1665.
5. 9,15,9'-tricis-zeta-Carotene <=> 9,9'-dicis-zeta-Carotene (R09655, EC 5.2.1.12). Catalysed by zeta-carotene isomerase: Syn6312_3404.
6. 9,9'-dicis-zeta-Carotene <=> 7,9,9'-tricis-Neurosporene. 9,9'-dicis-zeta-Carotene + Quinone <=> 7,9,9'-tricis-Neurosporene + Hydroquinone (R09656, EC 1.3.5.6). Catalysed by zeta-carotene desaturase: Syn6312_1408.
7. 7,9,9'-tricis-Neurosporene <=> 7,9,7',9'-tetracis-Lycopene. 7,9,9'-tricis-Neurosporene + Quinone <=> 7,9,7',9'-tetracis-Lycopene + Hydroquinone (R09658, EC 1.3.5.6). Catalysed by zeta-carotene desaturase: Syn6312_1408.
8. 7,9,7',9'-tetracis-Lycopene <=> Lycopene. Reaction R07512. No gene is listed for this step.
9. From the product of step 2: 15-cis-Phytoene <=> all-trans-Phytofluene. Reaction R09692. No gene is listed for this step.
10. all-trans-Phytofluene <=> all-trans-zeta-Carotene. all-trans-Phytofluene + Acceptor <=> all-trans-zeta-Carotene + Reduced acceptor (R04787, EC 1.3.5.5). Catalysed by 15-cis-phytoene desaturase: Syn6312_1665.
11. all-trans-zeta-Carotene <=> all-trans-Neurosporene. all-trans-zeta-Carotene + Reduced acceptor + Oxygen <=> all-trans-Neurosporene + 2 H2O + Acceptor (R04798, EC 1.3.5.6). Catalysed by zeta-carotene desaturase: Syn6312_1408.
12. all-trans-Neurosporene <=> Lycopene. all-trans-Neurosporene + Reduced acceptor + Oxygen <=> Lycopene + Acceptor + 2 H2O (R04800, EC 1.3.5.6). Catalysed by zeta-carotene desaturase: Syn6312_1408.

Tetrahydrofolate biosynthesis, GTP => THF (module M00126, partly present)
1. GTP <=> Formamidopyrimidine nucleoside triphosphate. Reaction R00428 (Syn6312_1508), as in step 1 of module M00988.
2. Formamidopyrimidine nucleoside triphosphate <=> 2,5-Diaminopyrimidine nucleoside triphosphate. Reaction R05046 (Syn6312_1508), as in step 2 of module M00988.
3. 2,5-Diaminopyrimidine nucleoside triphosphate <=> 2,5-Diamino-6-(5'-triphosphoryl-3',4'-trihydroxy-2'-oxopentyl)-amino-4-oxopyrimidine. Reaction R05048 (Syn6312_1508), as in step 3 of module M00988.
4. 2,5-Diamino-6-(5'-triphosphoryl-3',4'-trihydroxy-2'-oxopentyl)-amino-4-oxopyrimidine <=> 7,8-Dihydroneopterin 3'-triphosphate. Reaction R04639 (Syn6312_1508), as in step 4 of module M00988.
5. 7,8-Dihydroneopterin 3'-triphosphate <=> Dihydroneopterin phosphate. Reaction R04638. No gene is listed for this step.
6. Dihydroneopterin phosphate <=> 7,8-Dihydroneopterin. Reaction R04621. No gene is listed for this step.
7. 7,8-Dihydroneopterin <=> 6-(Hydroxymethyl)-7,8-dihydropterin. 7,8-Dihydroneopterin <=> Glycolaldehyde + 6-(Hydroxymethyl)-7,8-dihydropterin (R03504, EC 4.1.2.25). Catalysed by 7,8-dihydroneopterin aldolase/epimerase/oxygenase: Syn6312_3465.
8. 6-(Hydroxymethyl)-7,8-dihydropterin <=> 6-Hydroxymethyl-7,8-dihydropterin diphosphate. ATP + 6-(Hydroxymethyl)-7,8-dihydropterin <=> AMP + 6-Hydroxymethyl-7,8-dihydropterin diphosphate (R03503, EC 2.7.6.3). Catalysed by 2-amino-4-hydroxy-6-hydroxymethyldihydropteridine diphosphokinase: Syn6312_0368.
9. From the product of step 7: 6-(Hydroxymethyl)-7,8-dihydropterin <=> Dihydropteroate. 6-(Hydroxymethyl)-7,8-dihydropterin + 4-Aminobenzoate <=> Dihydropteroate + H2O (R03066, EC 2.5.1.15). Catalysed by dihydropteroate synthase: Syn6312_1418.
10. From the product of step 8: 6-Hydroxymethyl-7,8-dihydropterin diphosphate <=> Dihydropteroate. 6-Hydroxymethyl-7,8-dihydropterin diphosphate + 4-Aminobenzoate <=> Diphosphate + Dihydropteroate (R03067, EC 2.5.1.15). Catalysed by dihydropteroate synthase: Syn6312_1418.
11. Dihydropteroate <=> Dihydrofolate. ATP + Dihydropteroate + L-Glutamate <=> ADP + Orthophosphate + Dihydrofolate (R02237, EC 6.3.2.12, 6.3.2.17). Catalysed by dihydrofolate synthase / folylpolyglutamate synthase: Syn6312_1526.
12. Dihydrofolate <=> Tetrahydrofolate. Reaction R00936 or R00939. No gene is listed for this step.

Histidine biosynthesis, PRPP => histidine (module M00026, partly present)
1. 5-Phospho-alpha-D-ribose 1-diphosphate <=> 1-(5-Phospho-D-ribosyl)-ATP. 1-(5-Phospho-D-ribosyl)-ATP + Diphosphate <=> ATP + 5-Phospho-alpha-D-ribose 1-diphosphate (R01071, EC 2.4.2.17). Catalysed by ATP phosphoribosyltransferase: Syn6312_2527; ATP phosphoribosyltransferase regulatory subunit: Syn6312_2526.
2. 1-(5-Phospho-D-ribosyl)-ATP <=> Phosphoribosyl-AMP. 1-(5-Phospho-D-ribosyl)-ATP + H2O <=> Phosphoribosyl-AMP + Diphosphate (R04035, EC 3.6.1.31). Catalysed by phosphoribosyl-AMP cyclohydrolase / phosphoribosyl-ATP pyrophosphohydrolase: Syn6312_3539.
3. Phosphoribosyl-AMP <=> 5-(5-Phospho-D-ribosylaminoformimino)-1-(5-phosphoribosyl)-imidazole-4-carboxamide. Phosphoribosyl-AMP + H2O <=> 5-(5-Phospho-D-ribosylaminoformimino)-1-(5-phosphoribosyl)-imidazole-4-carboxamide (R04037, EC 3.5.4.19). Catalysed by phosphoribosyl-AMP cyclohydrolase / phosphoribosyl-ATP pyrophosphohydrolase: Syn6312_3539.
4. 5-(5-Phospho-D-ribosylaminoformimino)-1-(5-phosphoribosyl)-imidazole-4-carboxamide <=> N-(5'-Phospho-D-1'-ribulosylformimino)-5-amino-1-(5''-phospho-D-ribosyl)-4-imidazolecarboxamide (R04640, EC 5.3.1.16). Catalysed by phosphoribosylformimino-5-aminoimidazole carboxamide ribotide isomerase: Syn6312_1899.
5. N-(5'-Phospho-D-1'-ribulosylformimino)-5-amino-1-(5''-phospho-D-ribosyl)-4-imidazolecarboxamide <=> D-erythro-1-(Imidazol-4-yl)glycerol 3-phosphate. N-(5'-Phospho-D-1'-ribulosylformimino)-5-amino-1-(5''-phospho-D-ribosyl)-4-imidazolecarboxamide + L-Glutamine <=> D-erythro-1-(Imidazol-4-yl)glycerol 3-phosphate + 1-(5'-Phosphoribosyl)-5-amino-4-imidazolecarboxamide + L-Glutamate (R04558, EC 4.3.2.10). Catalysed by imidazole glycerol-phosphate synthase subunit HisF: Syn6312_2330; imidazole glycerol-phosphate synthase subunit HisH: Syn6312_1517.
6. D-erythro-1-(Imidazol-4-yl)glycerol 3-phosphate <=> 3-(Imidazol-4-yl)-2-oxopropyl phosphate. D-erythro-1-(Imidazol-4-yl)glycerol 3-phosphate <=> 3-(Imidazol-4-yl)-2-oxopropyl phosphate + H2O (R03457, EC 4.2.1.19). Catalysed by imidazoleglycerol-phosphate dehydratase: Syn6312_2434.
7. 3-(Imidazol-4-yl)-2-oxopropyl phosphate <=> L-Histidinol phosphate. L-Histidinol phosphate + 2-Oxoglutarate <=> 3-(Imidazol-4-yl)-2-oxopropyl phosphate + L-Glutamate (R03243, EC 2.6.1.9). Catalysed by histidinol-phosphate aminotransferase: Syn6312_1610.
8. L-Histidinol phosphate <=> L-Histidinol. Reaction R03013. No gene is listed for this step.
9. L-Histidinol <=> L-Histidinal. L-Histidinol + NAD+ <=> L-Histidinal + NADH + H+ (R03012, EC 1.1.1.23). Catalysed by histidinol dehydrogenase: Syn6312_1440.
10. L-Histidinal <=> L-Histidine. L-Histidinal + H2O + NAD+ <=> L-Histidine + NADH + H+ (R01163, EC 1.1.1.23). Catalysed by histidinol dehydrogenase: Syn6312_1440.

Citrate cycle (TCA cycle, Krebs cycle) (module M00009, partly present)
1. Acetyl-CoA + Oxaloacetate <=> Citrate. Reaction R00351 (Syn6312_2520), as in step 1 of module M00010.
2. Citrate <=> Isocitrate. Reaction R01325 (Syn6312_2992), as in step 2 of module M00010. Then: Reaction R01900 (Syn6312_2992), as in step 2 of module M00010. Alternatively: Reaction R01324 (Syn6312_2992), as in step 2 of module M00010.
3. Isocitrate <=> 2-Oxoglutarate. Reaction R00709 (Syn6312_2221), as in step 3 of module M00010.
4. 2-Oxoglutarate + Enzyme N6-(lipoyl)lysine => [Dihydrolipoyllysine-residue succinyltransferase] S-succinyldihydrolipoyllysine. Reaction R00621 then R03316 or R01700. No gene is listed for this step.
5. [Dihydrolipoyllysine-residue succinyltransferase] S-succinyldihydrolipoyllysine => Succinyl-CoA + Enzyme N6-(dihydrolipoyl)lysine. Reaction R02570. No gene is listed for this step.
6. Enzyme N6-(dihydrolipoyl)lysine <=> Enzyme N6-(lipoyl)lysine. Enzyme N6-(dihydrolipoyl)lysine + NAD+ <=> Enzyme N6-(lipoyl)lysine + NADH + H+ (R07618, EC 1.8.1.4). Catalysed by dihydrolipoyl dehydrogenase: Syn6312_2283.
7. Succinyl-CoA <=> Succinate. Reaction R00405 or R00432 or R00727 or R10343. No gene is listed for this step.
8. Succinate <=> Fumarate. Quinone + Succinate <=> Hydroquinone + Fumarate (R02164, EC 1.3.5.1). Catalysed by succinate dehydrogenase flavoprotein subunit: Syn6312_0212; succinate dehydrogenase iron-sulfur subunit: Syn6312_2273; succinate dehydrogenase cytochrome b subunit: Syn6312_0950.
9. Fumarate <=> (S)-Malate. (S)-Malate <=> Fumarate + H2O (R01082, EC 4.2.1.2). Catalysed by fumarate hydratase, class II: Syn6312_2346.
10. (S)-Malate <=> Oxaloacetate. Reaction R00342 (Syn6312_0208), as in step 2 of module M00168.

Phylloquinone biosynthesis, chorismate (+ phytyl-PP) => phylloquinol (module M00932, partly present)
1. Chorismate <=> Isochorismate (R01717, EC 5.4.4.2). Catalysed by menaquinone-specific isochorismate synthase: Syn6312_2032.
2. Isochorismate <=> 2-Succinyl-5-enolpyruvyl-6-hydroxy-3-cyclohexene-1-carboxylate. Isochorismate + 2-Oxoglutarate <=> 2-Succinyl-5-enolpyruvyl-6-hydroxy-3-cyclohexene-1-carboxylate + CO2 (R08165, EC 2.2.1.9). Catalysed by 2-succinyl-5-enolpyruvyl-6-hydroxy-3-cyclohexene-1-carboxylate synthase: Syn6312_3397.
3. 2-Succinyl-5-enolpyruvyl-6-hydroxy-3-cyclohexene-1-carboxylate <=> (1R,6R)-6-Hydroxy-2-succinylcyclohexa-2,4-diene-1-carboxylate. Reaction R08166. No gene is listed for this step.
4. (1R,6R)-6-Hydroxy-2-succinylcyclohexa-2,4-diene-1-carboxylate <=> 2-Succinylbenzoate. 2-Succinylbenzoate + H2O <=> (1R,6R)-6-Hydroxy-2-succinylcyclohexa-2,4-diene-1-carboxylate (R04031, EC 4.2.1.113). Catalysed by o-succinylbenzoate synthase: Syn6312_0411.
5. 2-Succinylbenzoate <=> 2-Succinylbenzoyl-CoA. ATP + 2-Succinylbenzoate + CoA <=> AMP + Diphosphate + 2-Succinylbenzoyl-CoA (R04030, EC 6.2.1.26). Catalysed by o-succinylbenzoate---CoA ligase: Syn6312_0961.
6. 2-Succinylbenzoyl-CoA <=> 1,4-Dihydroxy-2-naphthoyl-CoA. 2-Succinylbenzoyl-CoA <=> 1,4-Dihydroxy-2-naphthoyl-CoA + H2O (R07263, EC 4.1.3.36). Catalysed by naphthoate synthase: Syn6312_0773.
7. 1,4-Dihydroxy-2-naphthoyl-CoA <=> 1,4-Dihydroxy-2-naphthoate. 1,4-Dihydroxy-2-naphthoyl-CoA + H2O <=> 1,4-Dihydroxy-2-naphthoate + CoA (R07262, EC 3.1.2.28). Catalysed by 1,4-dihydroxy-2-naphthoyl-CoA hydrolase: Syn6312_2483.
8. 1,4-Dihydroxy-2-naphthoate <=> 2-Carboxy-1,4-naphthoquinone. Reaction R12254. No gene is listed for this step.
9. 2-Carboxy-1,4-naphthoquinone + Phytyl diphosphate <=> 2-Phytyl-1,4-naphthoquinone. Phytyl diphosphate + 2-Carboxy-1,4-naphthoquinone <=> 2-Phytyl-1,4-naphthoquinone + Diphosphate + CO2 (R12255, EC 2.5.1.130). Catalysed by 2-carboxy-1,4-naphthoquinone phytyltransferase: Syn6312_2031.
10. 2-Phytyl-1,4-naphthoquinone <=> Demethylphylloquinol. 2-Phytyl-1,4-naphthoquinone + NADPH + H+ <=> Demethylphylloquinol + NADP+ (R11061, EC 1.6.5.12). Catalysed by demethylphylloquinone reductase: Syn6312_3456.
11. Demethylphylloquinol <=> Phylloquinol. Demethylphylloquinol + S-Adenosyl-L-methionine <=> Phylloquinol + S-Adenosyl-L-homocysteine (R04994, EC 2.1.1.329). Catalysed by demethylphylloquinol methyltransferase: Syn6312_1947.

Cobalamin biosynthesis, aerobic, uroporphyrinogen III => precorrin 2 => cobyrinate a,c-diamide (module M00925, partly present)
1. Uroporphyrinogen III <=> Precorrin 2. Reaction R03194 (Syn6312_2202), as in step 1 of module M00924.
2. Precorrin 2 <=> Precorrin 3A. S-Adenosyl-L-methionine + Precorrin 2 <=> S-Adenosyl-L-homocysteine + Precorrin 3A + H+ (R03948, EC 2.1.1.130). Catalysed by precorrin-2/cobalt-factor-2 C20-methyltransferase: Syn6312_2232.
3. Precorrin 3A <=> Precorrin 3B. Reaction R05217. No gene is listed for this step.
4. Precorrin 3B <=> Precorrin 4. S-Adenosyl-L-methionine + Precorrin 3B <=> S-Adenosyl-L-homocysteine + Precorrin 4 (R05180, EC 2.1.1.131). Catalysed by cobalt-precorrin 5A hydrolase / cobalt-factor III methyltransferase / precorrin-3B C17-methyltransferase: Syn6312_1267.
5. Precorrin 4 <=> Precorrin 5. S-Adenosyl-L-methionine + Precorrin 4 <=> S-Adenosyl-L-homocysteine + Precorrin 5 (R05181, EC 2.1.1.133). Catalysed by precorrin-4/cobalt-precorrin-4 C11-methyltransferase: Syn6312_2184.
6. Precorrin 5 <=> Precorrin 6X. Reaction R05219. No gene is listed for this step.
7. Precorrin 6X <=> Precorrin 6Y. Precorrin 6Y + NADP+ <=> Precorrin 6X + NADPH + H+ (R05150, EC 1.3.1.54). Catalysed by precorrin-6A/cobalt-precorrin-6A reductase: Syn6312_0822.
8. Precorrin 6Y <=> Precorrin 8X. 2 S-Adenosyl-L-methionine + Precorrin 6Y <=> 2 S-Adenosyl-L-homocysteine + Precorrin 8X + CO2 (R05149, EC 2.1.1.132). Catalysed by precorrin-6B C5,15-methyltransferase / cobalt-precorrin-6B C5,C15-methyltransferase: Syn6312_2584.
9. Precorrin 8X <=> Hydrogenobyrinate (R05177, EC 5.4.99.61). Catalysed by precorrin-8X/cobalt-precorrin-8 methylmutase: Syn6312_2218, Syn6312_2231.
10. Hydrogenobyrinate <=> Hydrogenobyrinate a,c diamide. Hydrogenobyrinate + 2 L-Glutamine + 2 ATP + 2 H2O <=> Hydrogenobyrinate a,c diamide + 2 Orthophosphate + 2 L-Glutamate + 2 ADP (R05224, EC 6.3.5.9). Catalysed by cobyrinic acid a,c-diamide synthase: Syn6312_1268.
11. Hydrogenobyrinate a,c diamide <=> Cob(II)yrinate a,c diamide. Hydrogenobyrinate a,c diamide + Cobalt ion + ATP + H2O <=> Cob(II)yrinate a,c diamide + Orthophosphate + ADP + H+ (R05227, EC 6.6.1.2). Catalysed by cobaltochelatase CobN: Syn6312_3611.

Riboflavin biosynthesis, plants and bacteria, GTP => riboflavin/FMN/FAD (module M00125, partly present)
1. GTP <=> 2,5-Diamino-6-(5-phospho-D-ribosylamino)pyrimidin-4(3H)-one. GTP + 4 H2O <=> Formate + 2,5-Diamino-6-(5-phospho-D-ribosylamino)pyrimidin-4(3H)-one + 2 Orthophosphate (R00425, EC 3.5.4.25). Catalysed by 3,4-dihydroxy 2-butanone 4-phosphate synthase / GTP cyclohydrolase II: Syn6312_2181.
2. 2,5-Diamino-6-(5-phospho-D-ribosylamino)pyrimidin-4(3H)-one <=> 5-Amino-6-(5'-phosphoribosylamino)uracil. 2,5-Diamino-6-(5-phospho-D-ribosylamino)pyrimidin-4(3H)-one + H2O <=> 5-Amino-6-(5'-phosphoribosylamino)uracil + Ammonia (R03459, EC 3.5.4.26). Catalysed by diaminohydroxyphosphoribosylaminopyrimidine deaminase / 5-amino-6-(5-phosphoribosylamino)uracil reductase: Syn6312_0253.
3. 5-Amino-6-(5'-phosphoribosylamino)uracil <=> 5-Amino-6-(5'-phospho-D-ribitylamino)uracil. 5-Amino-6-(5'-phospho-D-ribitylamino)uracil + NADP+ <=> 5-Amino-6-(5'-phosphoribosylamino)uracil + NADPH + H+ (R03458, EC 1.1.1.193). Catalysed by diaminohydroxyphosphoribosylaminopyrimidine deaminase / 5-amino-6-(5-phosphoribosylamino)uracil reductase: Syn6312_0253.
4. 5-Amino-6-(5'-phospho-D-ribitylamino)uracil <=> 5-Amino-6-(1-D-ribitylamino)uracil. Reaction R07280. No gene is listed for this step.
5. New starting compound: D-Ribulose 5-phosphate <=> L-3,4-Dihydroxybutan-2-one 4-phosphate. D-Ribulose 5-phosphate <=> L-3,4-Dihydroxybutan-2-one 4-phosphate + Formate (R07281, EC 4.1.99.12). Catalysed by 3,4-dihydroxy 2-butanone 4-phosphate synthase / GTP cyclohydrolase II: Syn6312_2181.
6. 5-Amino-6-(1-D-ribitylamino)uracil + L-3,4-Dihydroxybutan-2-one 4-phosphate <=> 6,7-Dimethyl-8-(D-ribityl)lumazine. 5-Amino-6-(1-D-ribitylamino)uracil + L-3,4-Dihydroxybutan-2-one 4-phosphate <=> 6,7-Dimethyl-8-(D-ribityl)lumazine + 2 H2O + Orthophosphate (R04457, EC 2.5.1.78). Catalysed by 6,7-dimethyl-8-ribityllumazine synthase: Syn6312_0924.
7. 6,7-Dimethyl-8-(D-ribityl)lumazine <=> Riboflavin. 2 6,7-Dimethyl-8-(D-ribityl)lumazine <=> Riboflavin + 5-Amino-6-(1-D-ribitylamino)uracil (R00066, EC 2.5.1.9). Catalysed by riboflavin synthase: Syn6312_0211.
8. Riboflavin <=> FMN. ATP + Riboflavin <=> ADP + FMN (R00549, EC 2.7.1.26). Catalysed by riboflavin kinase / FMN adenylyltransferase: Syn6312_0482.
9. FMN <=> FAD. ATP + FMN <=> Diphosphate + FAD (R00161, EC 2.7.7.2). Catalysed by riboflavin kinase / FMN adenylyltransferase: Syn6312_0482.

Cobalamin biosynthesis, cobyrinate a,c-diamide => cobalamin (module M00122, partly present)
1. Cob(II)yrinate a,c diamide <=> Adenosyl cobyrinate a,c diamide. 2 ATP + 2 Cob(II)yrinate a,c diamide + [Reduced NADPH---hemoprotein reductase] <=> 2 Triphosphate + 2 Adenosyl cobyrinate a,c diamide + [Oxidized NADPH---hemoprotein reductase] (R12184, EC 2.5.1.17). Catalysed by cob(I)alamin adenosyltransferase: Syn6312_0626; cob(I)alamin adenosyltransferase: Syn6312_1402, Syn6312_1839.
2. Adenosyl cobyrinate a,c diamide <=> Adenosyl cobyrinate hexaamide. Adenosyl cobyrinate a,c diamide + 4 L-Glutamine + 4 ATP + 4 H2O <=> Adenosyl cobyrinate hexaamide + 4 L-Glutamate + 4 Orthophosphate + 4 ADP (R05225, EC 6.3.5.10). Catalysed by adenosylcobyric acid synthase: Syn6312_2288.
3. Adenosyl cobyrinate hexaamide <=> Adenosyl cobinamide. ATP + Adenosyl cobyrinate hexaamide + (R)-1-Aminopropan-2-ol <=> ADP + Orthophosphate + Adenosyl cobinamide (R07302, EC 6.3.1.10). Catalysed by adenosylcobinamide-phosphate synthase: Syn6312_1990.
4. Adenosyl cobinamide <=> Adenosyl cobinamide phosphate. Adenosyl cobinamide + ATP <=> Adenosyl cobinamide phosphate + ADP (R05221, EC 2.7.1.156). Catalysed by adenosylcobinamide kinase / adenosylcobinamide-phosphate guanylyltransferase: Syn6312_0463. Alternatively: Adenosyl cobinamide + GTP <=> Adenosyl cobinamide phosphate + GDP (R06558, EC 2.7.1.156). Catalysed by adenosylcobinamide kinase / adenosylcobinamide-phosphate guanylyltransferase: Syn6312_0463.
Alternative to steps 3-4: Adenosyl cobyrinate hexaamide <=> Adenosyl cobinamide phosphate. Adenosyl cobyrinate hexaamide + D-1-Aminopropan-2-ol O-phosphate + ATP <=> Adenosyl cobinamide phosphate + ADP + Orthophosphate (R06529, EC 6.3.1.10). Catalysed by adenosylcobinamide-phosphate synthase: Syn6312_1990.
5. Adenosyl cobinamide phosphate <=> Adenosine-GDP-cobinamide. Adenosyl cobinamide phosphate + GTP <=> Adenosine-GDP-cobinamide + Diphosphate (R05222, EC 2.7.7.62). Catalysed by adenosylcobinamide kinase / adenosylcobinamide-phosphate guanylyltransferase: Syn6312_0463.
6. New starting compound: Dimethylbenzimidazole <=> N1-(5-Phospho-alpha-D-ribosyl)-5,6-dimethylbenzimidazole. Reaction R04148. No gene is listed for this step.
7. N1-(5-Phospho-alpha-D-ribosyl)-5,6-dimethylbenzimidazole <=> alpha-Ribazole. Reaction R04594. No gene is listed for this step.
8. Adenosine-GDP-cobinamide + alpha-Ribazole <=> Cobamide coenzyme. Cobamide coenzyme + GMP <=> Adenosine-GDP-cobinamide + alpha-Ribazole (R05223, EC 2.7.8.26). Catalysed by adenosylcobinamide-GDP ribazoletransferase: Syn6312_1393.

Pimeloyl-ACP biosynthesis, BioC-BioH pathway, malonyl-ACP => pimeloyl-ACP (module M00572, partly present)
1. Malonyl-[acyl-carrier protein] <=> Malonyl-[acp] methyl ester. Reaction R09543. No gene is listed for this step.
2. Malonyl-[acp] methyl ester <=> 3-Ketoglutaryl-[acp] methyl ester. Malonyl-[acp] methyl ester + Malonyl-[acyl-carrier protein] <=> 3-Ketoglutaryl-[acp] methyl ester + CO2 + Acyl-carrier protein (R10115, EC 2.3.1.179). Catalysed by 3-oxoacyl-[acyl-carrier-protein] synthase II: Syn6312_0795, Syn6312_1114.
3. 3-Ketoglutaryl-[acp] methyl ester <=> 3-Hydroxyglutaryl-[acp] methyl ester. 3-Ketoglutaryl-[acp] methyl ester + NADPH + H+ <=> 3-Hydroxyglutaryl-[acp] methyl ester + NADP+ (R10116, EC 1.1.1.100). Catalysed by 3-oxoacyl-[acyl-carrier protein] reductase: Syn6312_3092, Syn6312_3669.
4. 3-Hydroxyglutaryl-[acp] methyl ester <=> Enoylglutaryl-[acp] methyl ester. 3-Hydroxyglutaryl-[acp] methyl ester <=> Enoylglutaryl-[acp] methyl ester + H2O (R10117, EC 4.2.1.59). Catalysed by 3-hydroxyacyl-[acyl-carrier-protein] dehydratase: Syn6312_0376.
5. Enoylglutaryl-[acp] methyl ester <=> Glutaryl-[acp] methyl ester. Enoylglutaryl-[acp] methyl ester + NADPH + H+ <=> Glutaryl-[acp] methyl ester + NADP+ (R10118, EC 1.3.1.10). Catalysed by enoyl-[acyl-carrier protein] reductase I: Syn6312_0505.
6. Glutaryl-[acp] methyl ester <=> 3-Ketopimeloyl-[acp] methyl ester. Glutaryl-[acp] methyl ester + Malonyl-[acyl-carrier protein] <=> 3-Ketopimeloyl-[acp] methyl ester + CO2 + Acyl-carrier protein (R10119, EC 2.3.1.179). Catalysed by 3-oxoacyl-[acyl-carrier-protein] synthase II: Syn6312_0795, Syn6312_1114.
7. 3-Ketopimeloyl-[acp] methyl ester <=> 3-Hydroxypimeloyl-[acp] methyl ester. 3-Ketopimeloyl-[acp] methyl ester + NADPH + H+ <=> 3-Hydroxypimeloyl-[acp] methyl ester + NADP+ (R10120, EC 1.1.1.100). Catalysed by 3-oxoacyl-[acyl-carrier protein] reductase: Syn6312_3092, Syn6312_3669.
8. 3-Hydroxypimeloyl-[acp] methyl ester <=> Enoylpimeloyl-[acp] methyl ester. 3-Hydroxypimeloyl-[acp] methyl ester <=> Enoylpimeloyl-[acp] methyl ester + H2O (R10121, EC 4.2.1.59). Catalysed by 3-hydroxyacyl-[acyl-carrier-protein] dehydratase: Syn6312_0376.
9. Enoylpimeloyl-[acp] methyl ester <=> Pimeloyl-[acyl-carrier protein] methyl ester. Enoylpimeloyl-[acp] methyl ester + NADPH + H+ <=> Pimeloyl-[acyl-carrier protein] methyl ester + NADP+ (R10122, EC 1.3.1.10). Catalysed by enoyl-[acyl-carrier protein] reductase I: Syn6312_0505.
10. Pimeloyl-[acyl-carrier protein] methyl ester <=> Pimeloyl-[acyl-carrier protein]. Reaction R09725. No gene is listed for this step.

Methionine biosynthesis, aspartate => homoserine => methionine (module M00017, partly present)
1. L-Aspartate <=> 4-Phospho-L-aspartate. Reaction R00480 (Syn6312_0243), as in step 1 of module M00527.
2. 4-Phospho-L-aspartate <=> L-Aspartate 4-semialdehyde. Reaction R02291 (Syn6312_3503), as in step 2 of module M00527.
3. L-Aspartate 4-semialdehyde <=> L-Homoserine. Reaction R01773 (Syn6312_3593), as in step 3 of module M00018. Alternatively: Reaction R01775 (Syn6312_3593), as in step 3 of module M00018.
4. L-Homoserine <=> O-Succinyl-L-homoserine. Succinyl-CoA + L-Homoserine <=> CoA + O-Succinyl-L-homoserine (R01777, EC 2.3.1.46). Catalysed by homoserine O-acetyltransferase/O-succinyltransferase: Syn6312_2185, Syn6312_3380.
5. O-Succinyl-L-homoserine <=> L-Cystathionine. Reaction R03260. No gene is listed for this step.
6. From the product of step 3: L-Homoserine <=> O-Phospho-L-homoserine. Reaction R01771 (Syn6312_1968), as in step 4 of module M00018.
7. O-Phospho-L-homoserine <=> L-Cystathionine. Reaction R13363. No gene is listed for this step.
8. L-Cystathionine <=> L-Homocysteine. Reaction R01286. No gene is listed for this step.
9. L-Homocysteine <=> L-Methionine. 5-Methyltetrahydrofolate + L-Homocysteine <=> Tetrahydrofolate + L-Methionine (R00946, EC 2.1.1.13). Catalysed by 5-methyltetrahydrofolate--homocysteine methyltransferase: Syn6312_2454.

Shikimate pathway, phosphoenolpyruvate + erythrose-4P => chorismate (module M00022, partly present)
1. Phosphoenolpyruvate + D-Erythrose 4-phosphate <=> 2-Dehydro-3-deoxy-D-arabino-heptonate 7-phosphate. Phosphoenolpyruvate + D-Erythrose 4-phosphate + H2O <=> 2-Dehydro-3-deoxy-D-arabino-heptonate 7-phosphate + Orthophosphate (R01826, EC 2.5.1.54). Catalysed by 3-deoxy-7-phosphoheptulonate synthase: Syn6312_3731; 3-deoxy-7-phosphoheptulonate synthase: Syn6312_0574.
2. 2-Dehydro-3-deoxy-D-arabino-heptonate 7-phosphate <=> 3-Dehydroquinate. 2-Dehydro-3-deoxy-D-arabino-heptonate 7-phosphate <=> 3-Dehydroquinate + Orthophosphate (R03083, EC 4.2.3.4). Catalysed by 3-dehydroquinate synthase: Syn6312_1263.
3. 3-Dehydroquinate <=> 3-Dehydroshikimate. 3-Dehydroquinate <=> 3-Dehydroshikimate + H2O (R03084, EC 4.2.1.10). Catalysed by 3-dehydroquinate dehydratase II: Syn6312_3549.
4. 3-Dehydroshikimate <=> Shikimate. Reaction R02413. No gene is listed for this step.
5. Shikimate <=> Shikimate 3-phosphate. ATP + Shikimate <=> ADP + Shikimate 3-phosphate (R02412, EC 2.7.1.71). Catalysed by shikimate kinase: Syn6312_3748.
6. Shikimate 3-phosphate <=> 5-O-(1-Carboxyvinyl)-3-phosphoshikimate. Phosphoenolpyruvate + Shikimate 3-phosphate <=> Orthophosphate + 5-O-(1-Carboxyvinyl)-3-phosphoshikimate (R03460, EC 2.5.1.19). Catalysed by 3-phosphoshikimate 1-carboxyvinyltransferase: Syn6312_0251.
7. 5-O-(1-Carboxyvinyl)-3-phosphoshikimate <=> Chorismate. 5-O-(1-Carboxyvinyl)-3-phosphoshikimate <=> Chorismate + Orthophosphate (R01714, EC 4.2.3.5). Catalysed by chorismate synthase: Syn6312_0926.

De novo pyrimidine biosynthesis, glutamine (+ PRPP) => UMP (module M00051, partly present)
1. L-Glutamine <=> Carbamoyl phosphate. Reaction R00575 (Syn6312_3010, Syn6312_3446), as in step 2 of module M00978.
2. Carbamoyl phosphate <=> N-Carbamoyl-L-aspartate. Carbamoyl phosphate + L-Aspartate <=> Orthophosphate + N-Carbamoyl-L-aspartate (R01397, EC 2.1.3.2). Catalysed by aspartate carbamoyltransferase catalytic subunit: Syn6312_0526.
3. N-Carbamoyl-L-aspartate <=> (S)-Dihydroorotate. (S)-Dihydroorotate + H2O <=> N-Carbamoyl-L-aspartate (R01993, EC 3.5.2.3). Catalysed by dihydroorotase: Syn6312_1589, Syn6312_1751.
4. (S)-Dihydroorotate <=> Orotate. (S)-Dihydroorotate + Quinone <=> Orotate + Hydroquinone (R01868, EC 1.3.5.2). Catalysed by dihydroorotate dehydrogenase: Syn6312_1069.
5. Orotate + 5-Phospho-alpha-D-ribose 1-diphosphate <=> Orotidine 5'-phosphate. Orotidine 5'-phosphate + Diphosphate <=> Orotate + 5-Phospho-alpha-D-ribose 1-diphosphate (R01870, EC 2.4.2.10). Catalysed by orotate phosphoribosyltransferase: Syn6312_0945.
6. Orotidine 5'-phosphate <=> UMP. Orotidine 5'-phosphate <=> UMP + CO2 (R00965, EC 4.1.1.23). Catalysed by orotidine-5'-phosphate decarboxylase: Syn6312_0545.

Thiamine biosynthesis, prokaryotes, AIR (+ DXP/glycine) => TMP/TPP (module M00895, partly present)
1. Sulfur-carrier protein <=> Adenylyl-[sulfur-carrier protein]. Reaction R07459. No gene is listed for this step.
2. Adenylyl-[sulfur-carrier protein] <=> Thiocarboxy-[sulfur-carrier protein]. Reaction R07461. No gene is listed for this step.
3. New starting compound: Glycine <=> Iminoglycine. Glycine + Oxygen <=> Iminoglycine + Hydrogen peroxide (R07463, EC 1.4.3.19). Catalysed by glycine oxidase: Syn6312_0141.
4. 1-Deoxy-D-xylulose 5-phosphate + Iminoglycine + Thiocarboxy-[sulfur-carrier protein] <=> 2-[(2R,5Z)-2-Carboxy-4-methylthiazol-5(2H)-ylidene]ethyl phosphate. 1-Deoxy-D-xylulose 5-phosphate + Iminoglycine + Thiocarboxy-[sulfur-carrier protein] <=> 2-[(2R,5Z)-2-Carboxy-4-methylthiazol-5(2H)-ylidene]ethyl phosphate + Sulfur-carrier protein + 2 H2O (R10247, EC 2.8.1.10). Catalysed by thiazole synthase: Syn6312_1907.
5. 2-[(2R,5Z)-2-Carboxy-4-methylthiazol-5(2H)-ylidene]ethyl phosphate <=> 2-(2-Carboxy-4-methylthiazol-5-yl)ethyl phosphate. Reaction R09977. No gene is listed for this step.
6. New starting compound: Aminoimidazole ribotide <=> 4-Amino-2-methyl-5-(phosphooxymethyl)pyrimidine. Aminoimidazole ribotide + S-Adenosyl-L-methionine <=> 4-Amino-2-methyl-5-(phosphooxymethyl)pyrimidine + 5'-Deoxyadenosine + L-Methionine + Formate + CO (R03472, EC 4.1.99.17). Catalysed by phosphomethylpyrimidine synthase: Syn6312_2199.
7. 4-Amino-2-methyl-5-(phosphooxymethyl)pyrimidine <=> 4-Amino-5-hydroxymethyl-2-methylpyrimidine diphosphate. ATP + 4-Amino-2-methyl-5-(phosphooxymethyl)pyrimidine <=> ADP + 4-Amino-5-hydroxymethyl-2-methylpyrimidine diphosphate (R04509, EC 2.7.4.7). Catalysed by hydroxymethylpyrimidine/phosphomethylpyrimidine kinase: Syn6312_2262.
8. 4-Amino-5-hydroxymethyl-2-methylpyrimidine diphosphate + 2-(2-Carboxy-4-methylthiazol-5-yl)ethyl phosphate <=> Thiamin monophosphate. 4-Amino-5-hydroxymethyl-2-methylpyrimidine diphosphate + 2-(2-Carboxy-4-methylthiazol-5-yl)ethyl phosphate <=> Thiamin monophosphate + Diphosphate + CO2 (R10712, EC 2.5.1.3). Catalysed by thiamine-phosphate pyrophosphorylase: Syn6312_0156.
9. Thiamin monophosphate <=> Thiamin diphosphate. ATP + Thiamin monophosphate <=> ADP + Thiamin diphosphate (R00617, EC 2.7.4.16). Catalysed by thiamine-monophosphate kinase: Syn6312_0546.

CDP-Tyv biosynthesis, Glc-1P => CDP-Par => CDP-Tyv (module M01029, partly present)
1. D-Glucose 1-phosphate <=> CDP-glucose. CTP + D-Glucose 1-phosphate <=> Diphosphate + CDP-glucose (R00956, EC 2.7.7.33). Catalysed by glucose-1-phosphate cytidylyltransferase: Syn6312_0753.
2. CDP-glucose <=> CDP-4-dehydro-6-deoxy-D-glucose. CDP-glucose <=> CDP-4-dehydro-6-deoxy-D-glucose + H2O (R02426, EC 4.2.1.45). Catalysed by CDP-glucose 4,6-dehydratase: Syn6312_0752.
3. CDP-4-dehydro-6-deoxy-D-glucose <=> CDP-4-dehydro-3,6-dideoxy-D-glucose. CDP-4-dehydro-3,6-dideoxy-D-glucose + NAD+ + H2O <=> CDP-4-dehydro-6-deoxy-D-glucose + NADH + H+ (R03391, EC 1.17.1.1). Catalysed by CDP-4-dehydro-6-deoxyglucose reductase, E1: Syn6312_0751. Alternatively: CDP-4-dehydro-3,6-dideoxy-D-glucose + NADP+ + H2O <=> CDP-4-dehydro-6-deoxy-D-glucose + NADPH + H+ (R03392, EC 1.17.1.1). Catalysed by CDP-4-dehydro-6-deoxyglucose reductase, E1: Syn6312_0751.
4. CDP-4-dehydro-3,6-dideoxy-D-glucose <=> CDP-3,6-dideoxy-D-glucose. CDP-3,6-dideoxy-D-glucose + NADP+ <=> CDP-4-dehydro-3,6-dideoxy-D-glucose + NADPH + H+ (R04265, EC 1.1.1.342). Catalysed by CDP-paratose synthetase: Syn6312_0748.
5. CDP-3,6-dideoxy-D-glucose <=> CDP-3,6-dideoxy-D-mannose (R04266, EC 5.1.3.10). Catalysed by CDP-paratose 2-epimerase: Syn6312_0747.

NAD biosynthesis, aspartate => quinolinate => NAD (module M00115, partly present)
1. L-Aspartate <=> Iminoaspartate. L-Aspartate + Oxygen <=> Iminoaspartate + Hydrogen peroxide (R00481, EC 1.4.3.16). Catalysed by L-aspartate oxidase: Syn6312_0844.
2. Iminoaspartate <=> Quinolinate. Quinolinate + 2 H2O + Orthophosphate <=> Iminoaspartate + Glycerone phosphate (R04292, EC 2.5.1.72). Catalysed by quinolinate synthase: Syn6312_1524.
3. Quinolinate <=> Nicotinate D-ribonucleotide. Nicotinate D-ribonucleotide + Diphosphate + CO2 <=> Quinolinate + 5-Phospho-alpha-D-ribose 1-diphosphate (R03348, EC 2.4.2.19). Catalysed by nicotinate-nucleotide pyrophosphorylase (carboxylating): Syn6312_3664.
4. Nicotinate D-ribonucleotide <=> Deamino-NAD+. ATP + Nicotinate D-ribonucleotide <=> Diphosphate + Deamino-NAD+ (R03005, EC 2.7.7.1). Catalysed by bifunctional NMN adenylyltransferase/nudix hydrolase: Syn6312_3463.
5. Deamino-NAD+ <=> NAD+. ATP + Deamino-NAD+ + L-Glutamine + H2O <=> AMP + Diphosphate + NAD+ + L-Glutamate (R00257, EC 6.3.5.1). Catalysed by NAD+ synthase (glutamine-hydrolysing): Syn6312_2324.

Deoxyribonucleotide biosynthesis, ADP/GDP/CDP/UDP => dATP/dGTP/dCTP/dUTP (module M00053, partly present)
1. ADP <=> dADP. Reaction R02017. No gene is listed for this step.
2. dADP <=> dATP. ATP + dADP <=> ADP + dATP (R01137, EC 2.7.4.6). Catalysed by nucleoside-diphosphate kinase: Syn6312_2392.
3. New starting compound: GDP <=> dGDP. Reaction R02019. No gene is listed for this step.
4. dGDP <=> dGTP. ATP + dGDP <=> ADP + dGTP (R01857, EC 2.7.4.6). Catalysed by nucleoside-diphosphate kinase: Syn6312_2392.
